1496.897.PATRIC.KEGGprot.bhi (csbl/cdifficile_diet_interactions): Glycerophospholipid metabolism
Organism: an organism or community that the file does not name
14 reactions and 21 genes.
The model file names no subsystems; reactions are grouped by the subsystem or pathway that their identifiers have in BiGG, VMH, KEGG or MetaCyc, so a group may be only a fragment of its pathway.
The model names genes by KEGG entries, such as lbl:LBL_1850. These are probably homologs, not this organism's own genes.

1. Phsophatidyl-L-serine carboxy-lyase (rxn06090_c), EC 4.1.1.65
   ps_BS + H+ ⇌ Phosphatidylethanolamine + CO2  (cytosol)
   Genes: lbl:LBL_1850 or lbj:LBJ_1632

2. Phosphatidylethanolamine phosphatidohydrolase (rxn06086_c), EC 3.1.4.4
   H2O + Phosphatidylethanolamine ⇌ H+ + Aminoethanol + 1,2-diacyl-sn-glycerol 3-phosphate  (cytosol)
   Genes: dex:HWD60_04795

3. Ethanolamine Ammonia-Lyase (Acetaldehyde-Forming) (rxn00539_c), EC 4.3.1.7
   Aminoethanol → NH3 + Acetaldehyde  (cytosol)
   Genes: cdf:CD630_19130 or cdc:CD196_1787 or cdf:CD630_19140

4. CTP:phosphatidate cytidyltransferase (rxn06043_c), EC 2.7.7.41
   CTP + 1,2-diacyl-sn-glycerol 3-phosphate ⇌ PPi + CDP-diacylglycerol  (cytosol)
   Genes: cdf:CD630_21350

5. CDPdiacylglycerol:sn-glycerol-3-phosphate 3-phosphatidyltransferase (rxn06045_c), EC 2.7.8.5
   Glycerol-3-phosphate + CDP-diacylglycerol ⇌ CMP + Phosphatidylglycerophosphate + H+  (cytosol)
   Genes: cdf:CD630_13270 or hru:Halru_2656

6. Phosphatidylglycerophosphate phosphohydrolase (rxn06080_c), EC 3.1.3.27
   H2O + Phosphatidylglycerophosphate ⇌ Phosphate + Phosphatidylglycerol  (cytosol)
   Genes: pib:BBD41_25135

7. cardiolipin synthase (rxn07267_c), EC 2.7.8.-
   2 Phosphatidylglycerol ⇌ Glycerol + Cardiolipin  (cytosol)
   Genes: cdf:CD630_34040 or xph:XppCFBP6546_13635 or cdc:CD196_0205 or anr:Ana3638_18280 or caba:SBC2_45820

8. Cdp-Diacylglycerol:Phosphatidylglycerol 3-Phosphatidyltransferase (rxn06081_c), EC 2.7.8.-
   CDP-diacylglycerol + Phosphatidylglycerol ⇌ Cardiolipin + CMP + H+  (cytosol)
   Genes: cdc:CD196_0441

9. Phosphatidylcholine phosphatidohydrolase (rxn05963_c), EC 3.1.4.4
   Lecithin + H2O ⇌ H+ + Choline + 1,2-diacyl-sn-glycerol 3-phosphate  (cytosol)
   Genes: dex:HWD60_04795

10. Glycerophosphodiester phosphodiesterase (Glycerophosphoethanolamine) (rxn29959_c), EC 3.1.4.2, 3.1.4.46
   Glycerophosphoethanolamine + H2O → Aminoethanol + H+ + Glycerol-3-phosphate  (cytosol)
   Genes: cdf:CD630_14020 or mana:MAMMFC1_04217 or cdf:CD630_16660 or bcf:bcf_13095

11. 1.1.1.8-RXN (rxn37873_c), EC 1.1.1.94
   NAD + Glycerol-3-phosphate ⇌ NADH + H+ + Glycerone-phosphate  (cytosol)
   Genes: pdc:CDIF630_02884

12. Glycerol-3-Phosphate Dehydrogenase (Nad(P)+)-(Nadp) (rxn31786_c), EC 1.1.1.94
   NADP + Glycerol-3-phosphate ⇌ NADPH + H+ + Glycerone-phosphate  (cytosol)
   Genes: pdc:CDIF630_02884

13. CTP:sn-glycerol-3-phosphate cytidylyltransferase (rxn00621_c), EC 2.7.7.39
   CTP + Glycerol-3-phosphate ⇌ PPi + CDPglycerol  (cytosol)

14. Sn-Glycero-3-Phosphocholine Glycerophosphohydrolase (rxn33398_c), EC 3.1.4.2, 3.1.4.46
   Glycerophosphocholine + H2O → Choline + H+ + Glycerol-3-phosphate  (cytosol)
   Genes: cdf:CD630_14020 or mana:MAMMFC1_04217 or cdf:CD630_16660 or bcf:bcf_13095

Genes: lbl:LBL_1850, lbj:LBJ_1632, cdf:CD630_13270, hru:Halru_2656, cdf:CD630_14020, mana:MAMMFC1_04217, cdf:CD630_16660, bcf:bcf_13095, cdf:CD630_34040, xph:XppCFBP6546_13635, cdc:CD196_0205, anr:Ana3638_18280, caba:SBC2_45820, pib:BBD41_25135, pdc:CDIF630_02884, cdf:CD630_19130, cdc:CD196_1787, cdf:CD630_19140, cdf:CD630_21350, cdc:CD196_0441, dex:HWD60_04795